# Naphthalene degradation - Yersinia pseudotuberculosis IP 32953 (serotype 1)
KEGG pathway ypo00626
Organism: Yersinia pseudotuberculosis IP 32953 (serotype 1) (Prokaryotes > Bacteria > Enterobacteria > Yersinia)
Projected from a reference pathway through KEGG orthologs, so not all of it need apply to this organism.
Class: Metabolism > Xenobiotics biodegradation and metabolism

[Reactions]
  1-Hydroxymethylnaphthalene => 1-Naphthaldehyde. 1-Hydroxymethylnaphthalene + NAD+ <=> 1-Naphthaldehyde + NADH + H+ (R06917, EC 1.1.1.1). Catalysed by S-(hydroxymethyl)glutathione dehydrogenase / alcohol dehydrogenase: BZ17_998; acetaldehyde dehydrogenase / alcohol dehydrogenase: adhE (BZ17_359); alcohol dehydrogenase: fucO (BZ17_2188).
  (2-Naphthyl)methanol => 2-Naphthaldehyde. (2-Naphthyl)methanol + NAD+ <=> 2-Naphthaldehyde + NADH + H+ (R06927, EC 1.1.1.1). Catalysed by S-(hydroxymethyl)glutathione dehydrogenase / alcohol dehydrogenase: BZ17_998; acetaldehyde dehydrogenase / alcohol dehydrogenase: adhE; alcohol dehydrogenase: fucO.
